Cell wall biosynthesis in Escherichia coli KTE212
Subsystem of AGORA2 Escherichia coli KTE212, a genome-scale metabolic model of Escherichia coli KTE212, version 2.01. It holds 39 reactions and 37 genes.

- CMP + 2 H+ + Plasmenylethanolamine <-> 1-Alkenyl-2-acylglycerol + CDP-ethanolamine(1-) in the cytosol. R07384, encoded by WP_000964131.1 or A15Y_RS21275. MetaNetX MNXR17268.
- Ethanolamine -> Acetaldehyde + Ammonium in the cytosol. Ethanolamine ammonia-lyase (EC 4.3.1.7), encoded by (WP_000769961.1 or A15Y_RS09180) or (WP_000372364.1 or A15Y_RS09185) or (A15Y_RS15935 or WP_000423742.1). Rhea 15316; KEGG R00749; MetaNetX MNXR97968.
- Ethanolamine + phosphate -> (2-Aminoethyl)phosphonate + Hydrogen peroxide in the cytosol. Ethanolamine phosphorylase (EC 4.99.1.-), encoded by A15Y_RS04695. MetaNetX MNXR15609.
- Acetyl-CoA + D-Glucosamine 1-phosphate -> N-Acetyl-D-glucosamine 1-phosphate + CoA + H+ in the cytosol. glucosamine-1-phosphate N-acetyltransferase (EC 2.3.1.157), encoded by 1181758.3.4075_5_4.peg. MetaNetX MNXR2417.
- ATP + Ammonium + Undecaprenyl-diphospho-N-acetylmuramoyl-(N-acetylglucosamine)-L-alanyl-D-glutamyl-L-lysyl-D-alanyl-D-alanine -> ADP + H+ + phosphate + Undecaprenyl-diphospho-N-acetylmuramoyl-(N-acetylglucosamine)-L-alanyl-D-glutaminyl-L-lysyl-D-alanyl-D-alanine in the cytosol. glutamine synthetase (uaaAgld) (EC 6.3.1.2), encoded by A15Y_RS02245. MetaNetX MNXR83019.
- 3-hydroxyadipyl-CoA + NAD+ -> 2 H+ + NADH + 3-Oxoadipyl-CoA in the cytosol. 3-hydroxybutyryl-CoA dehydrogenase (EC 1.1.1.157), no gene assigned.
- Glycerol 3-phosphate + fa6coa,Iso-C16:0 CoA Isohexadecanoyl-CoA <-> 1-hexadecanoyl-sn-glycerol 3-phosphate + CoA in the cytosol. Hexadecanoyl(palmitoyl)-glycerol-3-phosphate O-acyltransferase, encoded by (WP_001544110.1 or A15Y_RS01210) or (A15Y_RS16140 and A15Y_RS06200). MetaNetX MNXR80496.
- D-Glucosamine 1-phosphate <-> D-Glucosamine 6-phosphate in the cytosol. phosphoglucosamine mutase (EC 5.4.2.10), encoded by 1181758.3.3494_3.peg. MetaNetX MNXR4183.
- Glycerol 3-phosphate + Stearoyl-CoA (n-C18:0CoA) -> 1-octadecanoyl-sn-glycerol 3-phosphate + CoA in the cytosol. Stearoyl-glycerol-3-phosphate O-acyltransferase, encoded by (A15Y_RS01210 or WP_001544110.1) or (A15Y_RS06200 and A15Y_RS16140). MetaNetX MNXR92341.
- Glycerol 3-phosphate + Tetradecanoyl-CoA (n-C14:0CoA) <-> 1-tetradecanoyl-sn-glycerol 3-phosphate + CoA in the cytosol. Tetradecanoyl-CoA(myristoyl)-glycerol-3-phosphate O-acyltransferase, encoded by (WP_001544110.1 or A15Y_RS01210) or (A15Y_RS16140 and A15Y_RS06200). MetaNetX MNXR28660.
- dTDP-4-dehydro-6-deoxy-alpha-D-glucose(2-) + L-glutamate -> 2-Oxoglutarate + dTDP-4-amino-4,6-dideoxy-D-galactose in the cytosol. dTDP-4-amino-4,6-dideoxy-D-glucose transaminase (EC 2.6.1.59), encoded by A15Y_RS02635. MetaNetX MNXR76035.
- Acetyl-CoA + dTDP-4-amino-4,6-dideoxy-D-galactose -> CoA + dTDP-4-acetamido-4,6-dideoxy-D-galactose + H+ in the cytosol. dTDP-4-amino-4,6-dideoxy-D-glucose acetyltransferase (EC 2.3.1.210), encoded by A15Y_RS02640. MetaNetX MNXR94268.
- dTDP-4-dehydro-6-deoxy-alpha-D-glucose(2-) -> dTDP-4-dehydro-6-deoxy-L-mannose(2-) in the cytosol. DTDP-4-Dehydrorhamnose 3, 5-Epimerase (EC 5.1.3.13), no gene assigned. MetaNetX MNXR74752.
- Myristoyllipoteichoic acid (n=24), linked, unsubstituted + 24 UDP-N-acetyl-alpha-D-glucosamine(2-) <-> 24 H+ + Myristoyllipoteichoic acid (n=24), linked, N-acetyl-D-glucosamine + 24 UDP in the cytosol. myristoyl-lipoteichoic acid synthesis (n=24), linked, N-acetylglucosamine substituted (EC 2.7.8.-), encoded by A15Y_RS02670. MetaNetX MNXR67455.
- Palmitoyllipoteichoic acid (n=24), linked, unsubstituted + 24 UDP-N-acetyl-alpha-D-glucosamine(2-) <-> 24 H+ + Palmitoyllipoteichoic acid (n=24), linked, N-acetyl-D-glucosamine + 24 UDP in the cytosol. palmitoyl-lipoteichoic acid synthesis (n=24), linked, N-acetylglucosamine substituted (EC 2.7.8.-), encoded by A15Y_RS02670. MetaNetX MNXR67454.
- Stearoyllipoteichoic acid (n=24), linked, unsubstituted + 24 UDP-N-acetyl-alpha-D-glucosamine(2-) <-> 24 H+ + Stearoyllipoteichoic acid (n=24), linked, N-acetyl-D-glucosamine + 24 UDP in the cytosol. stearoyl-lipoteichoic acid synthesis (n=24), linked, N-acetylglucosamine substituted (EC 2.7.8.-), encoded by A15Y_RS02670. MetaNetX MNXR67456.
- Anteisopentadecanoyllipoteichoic acid (n=24), linked, unsubstituted + 24 UDP-N-acetyl-alpha-D-glucosamine(2-) <-> Anteisopentadecanoyllipoteichoic acid (n=24), linked, N-acetyl-D-glucosamine + 24 H+ + 24 UDP in the cytosol. anteisopentadecanoyl-lipoteichoic acid synthesis (n=24), linked, N-acetylglucosamine substituted (EC 2.7.8.-), encoded by A15Y_RS02670. MetaNetX MNXR67461.
- Anteisoheptadecanoyllipoteichoic acid (n=24), linked, unsubstituted + 24 UDP-N-acetyl-alpha-D-glucosamine(2-) <-> Anteisoheptadecanoyllipoteichoic acid (n=24), linked, N-acetyl-D-glucosamine + 24 H+ + 24 UDP in the cytosol. anteisoheptadecanoyl-lipoteichoic acid synthesis (n=24), linked, N-acetylglucosamine substituted (EC 2.7.8.-), encoded by A15Y_RS02670. MetaNetX MNXR67458.
- Isotetradecanoyllipoteichoic acid (n=24), linked, unsubstituted + 24 UDP-N-acetyl-alpha-D-glucosamine(2-) <-> 24 H+ + Isotetradecanoyllipoteichoic acid (n=24), linked, N-acetyl-D-glucosamine + 24 UDP in the cytosol. isotetradecanoyl-lipoteichoic acid synthesis (n=24), linked, N-acetylglucosamine substituted (EC 2.7.8.-), encoded by A15Y_RS02670. MetaNetX MNXR67459.
- Isopentadecanoyllipoteichoic acid (n=24), linked, unsubstituted + 24 UDP-N-acetyl-alpha-D-glucosamine(2-) <-> 24 H+ + Isopentadecanoyllipoteichoic acid (n=24), linked, N-acetyl-D-glucosamine + 24 UDP in the cytosol. isopentadecanoyl-lipoteichoic acid synthesis (n=24), linked, N-acetylglucosamine substituted (EC 2.7.8.-), encoded by A15Y_RS02670. MetaNetX MNXR67460.
- Isohexadecanoyllipoteichoic acid (n=24), linked, unsubstituted + 24 UDP-N-acetyl-alpha-D-glucosamine(2-) <-> 24 H+ + Isohexadecanoyllipoteichoic acid (n=24), linked, N-acetyl-D-glucosamine + 24 UDP in the cytosol. isohexadecanoyl-lipoteichoic acid synthesis (n=24), linked, N-acetylglucosamine substituted (EC 2.7.8.-), encoded by A15Y_RS02670. MetaNetX MNXR67462.
- Isoheptadecanoyllipoteichoic acid (n=24), linked, unsubstituted + 24 UDP-N-acetyl-alpha-D-glucosamine(2-) <-> 24 H+ + Isoheptadecanoyllipoteichoic acid (n=24), linked, N-acetyl-D-glucosamine + 24 UDP in the cytosol. isoheptadecanoyl-lipoteichoic acid synthesis (n=24), linked, N-acetylglucosamine substituted (EC 2.7.8.-), encoded by A15Y_RS02670. MetaNetX MNXR67457.
- H+ + NADPH + UDP-N-acetyl-3-O-(1-carboxyvinyl)-D-glucosamine -> NADP+ + UDP-N-acetylmuramate in the cytosol. UDP-N-acetylenolpyruvoylglucosamine reductase (EC 1.1.1.158), encoded by WP_001016695.1 or A15Y_RS01555. MetaNetX MNXR55988.
- L-alanine + ATP + UDP-N-acetylmuramate -> ADP + H+ + phosphate + UDP-N-acetylmuramoyl-L-alanine in the cytosol. UDP-N-acetylmuramoyl-L-alanine synthetase (EC 6.3.2.8), encoded by A15Y_RS21255 or (WP_000919231.1 or WP_000044843.1). MetaNetX MNXR55986.
- ATP + D-Glutamate + UDP-N-acetylmuramoyl-L-alanine -> ADP + H+ + phosphate + UDP-N-acetylmuramoyl-L-alanyl-D-glutamate in the cytosol. UDP-N-acetylmuramoyl-L-alanyl-D-glutamate synthetase (EC 6.3.2.9), encoded by A15Y_RS21270. MetaNetX MNXR5205.
- ATP + L-lysine + UDP-N-acetylmuramoyl-L-alanyl-D-glutamate <-> ADP + H+ + phosphate + UDP-N-acetylmuramoyl-L-alanyl-alpha-D-glutamyl-L-lysine in the cytosol. UDP-N-acetylmuramoyl-L-alanyl-D-glutamate:L-lysine ligase, encoded by WP_000192742.1 or A15Y_RS06960.
- meso-2,6-Diaminoheptanedioate + ATP + UDP-N-acetylmuramoyl-L-alanyl-D-glutamate -> ADP + H+ + phosphate + UDP-N-acetylmuramoyl-L-alanyl-D-gamma-glutamyl-meso-2,6-diaminopimelate in the cytosol. UDP-N-acetylmuramoyl-L-alanyl-D-glutamyl-meso-2,6-diaminopimelate synthetase (EC 6.3.2.13), encoded by A15Y_RS21285. MetaNetX MNXR5186.
- D-Alanyl-D-alanine + ATP + UDP-N-acetylmuramoyl-L-alanyl-D-gamma-glutamyl-meso-2,6-diaminopimelate -> ADP + H+ + phosphate + UDP-N-acetylmuramoyl-L-alanyl-D-glutamyl-meso-2,6-diaminopimeloyl-D-alanyl-D-alanine in the cytosol. UDP-N-acetylmuramoyl-L-alanyl-D-glutamyl-meso-2,6-diaminopimeloyl-D-alanyl-D-alanine synthetase (EC 6.3.2.15), no gene assigned. MetaNetX MNXR5251.
- Undecaprenyl phosphate + UDP-N-acetylmuramoyl-L-alanyl-D-glutamyl-meso-2,6-diaminopimeloyl-D-alanyl-D-alanine -> Undecaprenyl-diphospho-N-acetylmuramoyl-L-alanyl-D-glutamyl-meso-2,6-diaminopimeloyl-D-alanyl-D-alanine + UMP in the cytosol. phospho-N-acetylmuramoyl-pentapeptide-transferase (meso-2,6-diaminopimelate) (EC 2.7.8.13), encoded by WP_000964131.1 or A15Y_RS21275. MetaNetX MNXR4101.
- UDP-N-acetyl-alpha-D-glucosamine(2-) + Undecaprenyl-diphospho-N-acetylmuramoyl-L-alanyl-D-glutamyl-meso-2,6-diaminopimeloyl-D-alanyl-D-alanine -> H+ + Undecaprenyl-diphospho-N-acetylmuramoyl-(N-acetylglucosamine)-L-ala-D-glu-meso-2,6-diaminopimeloyl-D-ala-D-ala + UDP in the cytosol. UDP-N-acetylglucosamine-N-acetylmuramyl-(pentapeptide)pyrophosphoryl-undecaprenol N-acetylglucosamine transferase (EC 2.4.1.227), encoded by A15Y_RS21260 or WP_000016560.1. MetaNetX MNXR55985.
- ATP + Ammonium + Undecaprenyl-diphospho-N-acetylmuramoyl-(N-acetylglucosamine)-L-ala-D-glu-meso-2,6-diaminopimeloyl-D-ala-D-ala -> ADP + H+ + phosphate + Undecaprenyl-diphospho-N-acetylmuramoyl-(N-acetylglucosamine)-L-alanyl-D-glutaminyl-meso-2,6-diaminopimeloyl-D-alanyl-D-alanine in the cytosol. glutamine synthetase (uaagmda) (EC 6.3.1.2), encoded by A15Y_RS02245. MetaNetX MNXR83021.
- Peptidoglycan polymer (n-1 subunits) + H+ + Undecaprenyl-diphospho-N-acetylmuramoyl-(N-acetylglucosamine)-L-ala-D-glu-meso-2,6-diaminopimeloyl-D-ala-D-ala -> Peptidoglycan polymer (n subunits) + CO2 + Undecaprenyl diphosphate in the cytosol. Peptidoglycan subunit synthesis, encoded by A15Y_RS04565 or A15Y_RS20975. MetaNetX MNXR67415.
- H2O + Undecaprenyl diphosphate -> H+ + phosphate + Undecaprenyl phosphate in the cytosol. undecaprenyl-diphosphatase (EC 3.6.1.27), encoded by WP_001281927.1 or WP_001295291.1 or A15Y_RS06210. MetaNetX MNXR55989.
- UDP-N-acetyl-alpha-D-glucosamine(2-) + Undecaprenyl phosphate -> UMP + Undecaprenyl diphospho N-acetyl-glucosamine in the cytosol. UDP-N-acetylglucosamine:undecaprenylphosphate N-acetylglucosamine -1-phosphate transferase (EC 2.7.8.33), encoded by A15Y_RS02670. MetaNetX MNXR81467.
- UDP-N-acetylmuramoyl-L-alanyl-gamma-D-glutamyl-L-lysyl-D-alanyl-D-alanine + Undecaprenyl phosphate -> Undecaprenyl-diphospho-N-acetylmuramoyl-L-alanyl-gamma-D-glutamyl-L-lysyl-D-alanyl-D-alanine + UMP in the cytosol. phospho-N-acetylmuramoyl-pentapeptide-transferase (gamma-glutamate) (EC 2.7.8.13), encoded by A15Y_RS21275 or WP_000964131.1. MetaNetX MNXR55822.
- Undecaprenyl-diphospho-N-acetylmuramoyl-L-alanyl-gamma-D-glutamyl-L-lysyl-D-alanyl-D-alanine + UDP-N-acetyl-alpha-D-glucosamine(2-) -> H+ + Undecaprenyl-diphospho-N-acetylmuramoyl-(N-acetylglucosamine)-L-alanyl-gamma-D-glutamyl-L-lysyl-D-alanyl-D-alanine + UDP in the cytosol. UDP-N-acetylglucosamine-N-acetylmuramyl-(pentapeptide)pyrophosphoryl-undecaprenol N-acetylglucosamine transferase (EC 2.4.1.227), encoded by A15Y_RS21260 or WP_000016560.1. MetaNetX MNXR55984.
- ATP + Ammonium + Undecaprenyl-diphospho-N-acetylmuramoyl-(N-acetylglucosamine)-L-alanyl-gamma-D-glutamyl-L-lysyl-D-alanyl-D-alanine -> ADP + H+ + phosphate + Undecaprenyl-diphospho-N-acetylmuramoyl-(N-acetylglucosamine)-L-alanyl-D-isoglutaminyl-L-lysyl-D-alanyl-D-alanine in the cytosol. glutamine synthetase (uaaGgla) (EC 6.3.1.2), encoded by A15Y_RS02245. MetaNetX MNXR83020.
- Farnesyl diphosphate + 8 Isopentenyl diphosphate -> 8 Diphosphate + Undecaprenyl diphosphate in the cytosol. Undecaprenyl diphosphate synthase (EC 2.5.1.31), encoded by A15Y_RS20855. MetaNetX MNXR55990.
- 2-Octaprenyl-6-methoxy-1,4-benzoquinone + S-Adenosyl-L-methionine -> 2-Octaprenyl-3-methyl-6-methoxy-1,4-benzoquinone + S-Adenosyl-L-homocysteine + H+ in the cytosol. URFGTT (EC 2.1.1.-), encoded by 1181758.3.4166_13.peg. MetaNetX MNXR56039.